Path2Models BMID000000140668: Isoquinoline alkaloid biosynthesis
Organism: Arthrobacter aurescens (strain TC1)
3 reactions and 12 genes.
The model assigns no subsystems; reactions are grouped by the KEGG pathway of their KEGG reaction, so a group may be only a fragment of its pathway. Arrows are two-way because the pipeline did not curate directions.

1. L-tyrosine:2-oxoglutarate aminotransferase, EC 2.6.1.1, 2.6.1.5, 2.6.1.57, 2.6.1.9
   2-oxoglutarate + L-tyrosine zwitterion <-> 3-(4-hydroxyphenyl)pyruvate + L-glutamate  (intracellular)
   Genes: AAur_1564 or AAur_1604 or AAur_3894 or MetaCyc_GI59_3884_MONOMER

2. L-Tyrosine:oxygen oxidoreductase (deaminating), EC 1.4.3.2
   H(+) + H2O + dioxygen + L-tyrosine zwitterion <-> H(+) + NH4(+) + 3-(4-hydroxyphenyl)pyruvate + hydrogen peroxide  (intracellular)
   Genes: AAur_1564 or AAur_1604 or AAur_3894

3. 4-(2-Aminoethyl)-1,2-benzenediol:oxygen oxidoreductase(deaminating)(flavin-containing), EC 1.4.3.21, 1.4.3.4, 1.4.3.6, 1.4.9.2
   H2O + dopamine + dioxygen <-> 3,4-dihydroxyphenylacetaldehyde + NH4(+) + hydrogen peroxide  (intracellular)
   Genes: AAur_0579 or AAur_1378 or AAur_pTC20082 or AAur_pTC20192 or MetaCyc_GI59_4587_MONOMER or MetaCyc_GI59_4697_MONOMER or MetaCyc_GI59_579_MONOMER or MetaCyc_GI59_1378_MONOMER

Genes: AAur_1564, AAur_1604, AAur_3894, MetaCyc_GI59_3884_MONOMER, AAur_0579, AAur_1378, AAur_pTC20082, AAur_pTC20192, MetaCyc_GI59_4587_MONOMER, MetaCyc_GI59_4697_MONOMER, MetaCyc_GI59_579_MONOMER, MetaCyc_GI59_1378_MONOMER